Cysteine and methionine metabolism - Actinomyces sp. 432
KEGG pathway actz00270
Organism: Actinomyces sp. 432 (Prokaryotes > Bacteria > Actinomycetota > Actinomyces)
The steps and any description are KEGG's general ones. This genome's genes are matched to them by orthology.
Only part of this genome's gene assignments is listed here.
Class: Metabolism > Amino acid metabolism

[Reactions]
  5'-Methylthioadenosine => 5-Methylthio-D-ribose. 5'-Methylthioadenosine + H2O <=> Adenine + 5-Methylthio-D-ribose (R01401, EC 3.2.2.9). Catalysed by adenosylhomocysteine nucleosidase: mtnN (CWT12_00150).
  O-Succinyl-L-homoserine => L-Cystathionine. O-Succinyl-L-homoserine + L-Cysteine <=> L-Cystathionine + Succinate (R03260, EC 2.5.1.48). Catalysed by cystathionine gamma-synthase: CWT12_01025.
  S-Adenosyl-L-homocysteine => S-Ribosyl-L-homocysteine. S-Adenosyl-L-homocysteine + H2O <=> S-Ribosyl-L-homocysteine + Adenine (R00194, EC 3.2.2.9). Catalysed by adenosylhomocysteine nucleosidase: mtnN.
  S-Ribosyl-L-homocysteine => L-Homocysteine. S-Ribosyl-L-homocysteine <=> (S)-4,5-Dihydroxypentane-2,3-dione + L-Homocysteine (R01291, EC 4.4.1.21). Catalysed by S-ribosylhomocysteine lyase: CWT12_00165.
  S-Adenosyl-L-methionine => S-Adenosyl-L-homocysteine. S-Adenosyl-L-methionine + DNA cytosine <=> S-Adenosyl-L-homocysteine + 5-Methylcytosine in DNA (R04858, EC 2.1.1.37). Catalysed by DNA (cytosine-5)-methyltransferase 1: CWT12_00560.
  O-Acetyl-L-serine + Hydrogen sulfide => L-Cysteine. O-Acetyl-L-serine + Hydrogen sulfide <=> L-Cysteine + Acetate (R00897, EC 2.5.1.47). Catalysed by cysteine synthase: cysK (CWT12_03600).
  O-Acetyl-L-homoserine => L-Homocysteine. O-Acetyl-L-homoserine + Thiosulfate + Thioredoxin + H+ <=> L-Homocysteine + Sulfite + Thioredoxin disulfide + Acetate (R02026). Catalysed by cystathionine gamma-synthase: CWT12_01025.
  O-Acetyl-L-homoserine => L-Cystathionine. O-Acetyl-L-homoserine + L-Cysteine <=> L-Cystathionine + Acetate (R03217, EC 2.5.1.48). Catalysed by cystathionine gamma-synthase: CWT12_01025.
  O-Succinyl-L-homoserine => 2-Oxobutanoate. O-Succinyl-L-homoserine + H2O <=> 2-Oxobutanoate + Succinate + Ammonia (R00999, EC 2.5.1.48). Catalysed by cystathionine gamma-synthase: CWT12_01025.
  2-Oxobutanoate <=> (S)-2-Aminobutanoate. (S)-2-Aminobutanoate + 2-Oxoglutarate <=> 2-Oxobutanoate + L-Glutamate (R10991, EC 2.6.1.42). Catalysed by branched-chain amino acid aminotransferase: CWT12_08970.
  O-Succinyl-L-homoserine => L-Homocysteine. O-Succinyl-L-homoserine + Hydrogen sulfide <=> L-Homocysteine + Succinate (R01288, EC 2.5.1.48). Catalysed by cystathionine gamma-synthase: CWT12_01025.
  3-Sulfino-L-alanine => 3-Sulfinylpyruvate. 3-Sulfino-L-alanine + 2-Oxoglutarate <=> 3-Sulfinylpyruvate + L-Glutamate (R02619, EC 2.6.1.1). Catalysed by aspartate aminotransferase: CWT12_10635.
  Mercaptopyruvate => 3-Mercaptolactate. 3-Mercaptolactate + NAD+ <=> Mercaptopyruvate + NADH + H+ (R03104, EC 1.1.1.27). Catalysed by L-lactate dehydrogenase: CWT12_03705.
  L-Cysteine <=> Mercaptopyruvate. L-Cysteine + 2-Oxoglutarate <=> Mercaptopyruvate + Glutamate (R00896, EC 2.6.1.1). Catalysed by aspartate aminotransferase: CWT12_10635.
  L-Cysteate <=> 3-Sulfopyruvate. L-Cysteate + 2-Oxoglutarate <=> 3-Sulfopyruvate + L-Glutamate (R02433, EC 2.6.1.1). Catalysed by aspartate aminotransferase: CWT12_10635.
  O-Phospho-L-serine <=> 3-Phosphonooxypyruvate. O-Phospho-L-serine + 2-Oxoglutarate <=> 3-Phosphonooxypyruvate + L-Glutamate (R04173, EC 2.6.1.52). Catalysed by phosphoserine aminotransferase: CWT12_13095.
  3-Phosphonooxypyruvate <=> 3-Phospho-D-glycerate. 3-Phospho-D-glycerate + NAD+ <=> 3-Phosphonooxypyruvate + NADH + H+ (R01513, EC 1.1.1.95). Catalysed by D-3-phosphoglycerate dehydrogenase / 2-oxoglutarate reductase: CWT12_13090.
  O-Phospho-L-serine => L-Cysteine. O-Phospho-L-serine + Hydrogen sulfide <=> L-Cysteine + Orthophosphate (R07274, EC 2.5.1.47). Catalysed by cysteine synthase: cysK.
  (2R)-3-Sulfolactate <=> 3-Sulfopyruvate. (2R)-3-Sulfolactate + NAD+ <=> 3-Sulfopyruvate + NADH + H+ (R07136, EC 1.1.1.37). Catalysed by malate dehydrogenase: CWT12_04375.

[Modules complete in this genome]
  Cysteine biosynthesis, serine => cysteine (M00021)
